A KEGG organism pathway
Organism: Helicobacter cinaedi PAGU611 (Prokaryotes > Bacteria > Campylobacterota > Helicobacter)
The steps and any description are KEGG's general ones. This genome's genes are matched to them by orthology.

[Reaction sequence 1]
1. Acetyl-[acyl-carrier protein] + Malonyl-[acyl-carrier protein] => Acetoacetyl-[acp]. Acetyl-[acyl-carrier protein] + Malonyl-[acyl-carrier protein] <=> Acetoacetyl-[acp] + CO2 + Acyl-carrier protein (R04355, EC 2.3.1.179). Catalysed by 3-oxoacyl-[acyl-carrier-protein] synthase II: fabF (HCN_0433).
2. Acetoacetyl-[acp] => (3R)-3-Hydroxybutanoyl-[acyl-carrier protein]. (3R)-3-Hydroxybutanoyl-[acyl-carrier protein] + NADP+ <=> Acetoacetyl-[acp] + NADPH + H+ (R04533, EC 1.1.1.100). Catalysed by 3-oxoacyl-[acyl-carrier protein] reductase: HCN_0016, fabG (HCN_0435), HCN_0758, HCN_0768, HCN_0959, HCN_1136, HCN_1153.
3. (3R)-3-Hydroxybutanoyl-[acyl-carrier protein] => But-2-enoyl-[acyl-carrier protein]. (3R)-3-Hydroxybutanoyl-[acyl-carrier protein] <=> But-2-enoyl-[acyl-carrier protein] + H2O (R04428, EC 4.2.1.59). Catalysed by 3-hydroxyacyl-[acyl-carrier-protein] dehydratase: HCN_0012, HCN_0013, fabZ (HCN_2059).
4. But-2-enoyl-[acyl-carrier protein] => Butyryl-[acp]. Butyryl-[acp] + NAD+ <=> But-2-enoyl-[acyl-carrier protein] + NADH + H+ (R04429, EC 1.3.1.9). Catalysed by enoyl-[acyl-carrier protein] reductase I: HCN_1899. Alternatively: Butyryl-[acp] + NADP+ <=> But-2-enoyl-[acyl-carrier protein] + NADPH + H+ (R04430, EC 1.3.1.10). Catalysed by enoyl-[acyl-carrier protein] reductase I: HCN_1899.
5. Butyryl-[acp] + Malonyl-[acyl-carrier protein] => 3-Oxohexanoyl-[acp]. Butyryl-[acp] + Malonyl-[acyl-carrier protein] <=> 3-Oxohexanoyl-[acp] + CO2 + Acyl-carrier protein (R04952, EC 2.3.1.179). Catalysed by 3-oxoacyl-[acyl-carrier-protein] synthase II: fabF.
6. 3-Oxohexanoyl-[acp] => (3R)-3-Hydroxyhexanoyl-[acyl-carrier protein]. (3R)-3-Hydroxyhexanoyl-[acyl-carrier protein] + NADP+ <=> 3-Oxohexanoyl-[acp] + NADPH + H+ (R04953, EC 1.1.1.100). Catalysed by 3-oxoacyl-[acyl-carrier protein] reductase: HCN_0016, fabG, HCN_0758, HCN_0768, HCN_0959, HCN_1136, HCN_1153.
7. (3R)-3-Hydroxyhexanoyl-[acyl-carrier protein] => trans-Hex-2-enoyl-[acp]. (3R)-3-Hydroxyhexanoyl-[acyl-carrier protein] <=> trans-Hex-2-enoyl-[acp] + H2O (R04954, EC 4.2.1.59). Catalysed by 3-hydroxyacyl-[acyl-carrier-protein] dehydratase: HCN_0012, HCN_0013, fabZ.
8. trans-Hex-2-enoyl-[acp] => Hexanoyl-[acp]. Hexanoyl-[acp] + NAD+ <=> trans-Hex-2-enoyl-[acp] + NADH + H+ (R04955, EC 1.3.1.9). Catalysed by enoyl-[acyl-carrier protein] reductase I: HCN_1899. Alternatively: Hexanoyl-[acp] + NADP+ <=> trans-Hex-2-enoyl-[acp] + NADPH + H+ (R04956, EC 1.3.1.10). Catalysed by enoyl-[acyl-carrier protein] reductase I: HCN_1899.
9. Hexanoyl-[acp] + Malonyl-[acyl-carrier protein] => 3-Oxooctanoyl-[acp]. Hexanoyl-[acp] + Malonyl-[acyl-carrier protein] <=> 3-Oxooctanoyl-[acp] + CO2 + Acyl-carrier protein (R04957, EC 2.3.1.179). Catalysed by 3-oxoacyl-[acyl-carrier-protein] synthase II: fabF.
10. 3-Oxooctanoyl-[acp] => (3R)-3-Hydroxyoctanoyl-[acyl-carrier protein]. (3R)-3-Hydroxyoctanoyl-[acyl-carrier protein] + NADP+ <=> 3-Oxooctanoyl-[acp] + NADPH + H+ (R04536, EC 1.1.1.100). Catalysed by 3-oxoacyl-[acyl-carrier protein] reductase: HCN_0016, fabG, HCN_0758, HCN_0768, HCN_0959, HCN_1136, HCN_1153.
11. (3R)-3-Hydroxyoctanoyl-[acyl-carrier protein] => trans-Oct-2-enoyl-[acp]. (3R)-3-Hydroxyoctanoyl-[acyl-carrier protein] <=> trans-Oct-2-enoyl-[acp] + H2O (R04537, EC 4.2.1.59). Catalysed by 3-hydroxyacyl-[acyl-carrier-protein] dehydratase: HCN_0012, HCN_0013, fabZ.
12. trans-Oct-2-enoyl-[acp] => Octanoyl-[acp]. Octanoyl-[acp] + NAD+ <=> trans-Oct-2-enoyl-[acp] + NADH + H+ (R04958, EC 1.3.1.9). Catalysed by enoyl-[acyl-carrier protein] reductase I: HCN_1899. Alternatively: Octanoyl-[acp] + NADP+ <=> trans-Oct-2-enoyl-[acp] + NADPH + H+ (R04959, EC 1.3.1.10). Catalysed by enoyl-[acyl-carrier protein] reductase I: HCN_1899.
13. Octanoyl-[acp] + Malonyl-[acyl-carrier protein] => 3-Oxodecanoyl-[acp]. Octanoyl-[acp] + Malonyl-[acyl-carrier protein] <=> 3-Oxodecanoyl-[acp] + CO2 + Acyl-carrier protein (R04960, EC 2.3.1.179). Catalysed by 3-oxoacyl-[acyl-carrier-protein] synthase II: fabF.
14. 3-Oxodecanoyl-[acp] => (3R)-3-Hydroxydecanoyl-[acyl-carrier protein]. (3R)-3-Hydroxydecanoyl-[acyl-carrier protein] + NADP+ <=> 3-Oxodecanoyl-[acp] + NADPH (R04534, EC 1.1.1.100). Catalysed by 3-oxoacyl-[acyl-carrier protein] reductase: HCN_0016, fabG, HCN_0758, HCN_0768, HCN_0959, HCN_1136, HCN_1153.
15. (3R)-3-Hydroxydecanoyl-[acyl-carrier protein] => trans-Dec-2-enoyl-[acp]. (3R)-3-Hydroxydecanoyl-[acyl-carrier protein] <=> trans-Dec-2-enoyl-[acp] + H2O (R04535, EC 4.2.1.59). Catalysed by 3-hydroxyacyl-[acyl-carrier-protein] dehydratase: HCN_0012, HCN_0013, fabZ.
16. trans-Dec-2-enoyl-[acp] => Decanoyl-[acp]. Decanoyl-[acp] + NAD+ <=> trans-Dec-2-enoyl-[acp] + NADH + H+ (R04961, EC 1.3.1.9). Catalysed by enoyl-[acyl-carrier protein] reductase I: HCN_1899. Alternatively: Decanoyl-[acp] + NADP+ <=> trans-Dec-2-enoyl-[acp] + NADPH + H+ (R04962, EC 1.3.1.10). Catalysed by enoyl-[acyl-carrier protein] reductase I: HCN_1899.
17. Decanoyl-[acp] + Malonyl-[acyl-carrier protein] => 3-Oxododecanoyl-[acp]. Decanoyl-[acp] + Malonyl-[acyl-carrier protein] <=> 3-Oxododecanoyl-[acp] + CO2 + Acyl-carrier protein (R04963, EC 2.3.1.179). Catalysed by 3-oxoacyl-[acyl-carrier-protein] synthase II: fabF.
18. 3-Oxododecanoyl-[acp] => (3R)-3-Hydroxydodecanoyl-[acyl-carrier protein]. (3R)-3-Hydroxydodecanoyl-[acyl-carrier protein] + NADP+ <=> 3-Oxododecanoyl-[acp] + NADPH + H+ (R04964, EC 1.1.1.100). Catalysed by 3-oxoacyl-[acyl-carrier protein] reductase: HCN_0016, fabG, HCN_0758, HCN_0768, HCN_0959, HCN_1136, HCN_1153.
19. (3R)-3-Hydroxydodecanoyl-[acyl-carrier protein] => trans-Dodec-2-enoyl-[acp]. (3R)-3-Hydroxydodecanoyl-[acyl-carrier protein] <=> trans-Dodec-2-enoyl-[acp] + H2O (R04965, EC 4.2.1.59). Catalysed by 3-hydroxyacyl-[acyl-carrier-protein] dehydratase: HCN_0012, HCN_0013, fabZ.
20. trans-Dodec-2-enoyl-[acp] => Dodecanoyl-[acyl-carrier protein]. Dodecanoyl-[acyl-carrier protein] + NAD+ <=> trans-Dodec-2-enoyl-[acp] + NADH + H+ (R04724, EC 1.3.1.9). Catalysed by enoyl-[acyl-carrier protein] reductase I: HCN_1899. Alternatively: Dodecanoyl-[acyl-carrier protein] + NADP+ <=> trans-Dodec-2-enoyl-[acp] + NADPH + H+ (R04725, EC 1.3.1.10). Catalysed by enoyl-[acyl-carrier protein] reductase I: HCN_1899.
21. Dodecanoyl-[acyl-carrier protein] + Malonyl-[acyl-carrier protein] => 3-Oxotetradecanoyl-[acp]. Dodecanoyl-[acyl-carrier protein] + Malonyl-[acyl-carrier protein] <=> 3-Oxotetradecanoyl-[acp] + CO2 + Acyl-carrier protein (R04726, EC 2.3.1.179). Catalysed by 3-oxoacyl-[acyl-carrier-protein] synthase II: fabF.
22. 3-Oxotetradecanoyl-[acp] => (3R)-3-Hydroxytetradecanoyl-[acyl-carrier protein]. (3R)-3-Hydroxytetradecanoyl-[acyl-carrier protein] + NADP+ <=> 3-Oxotetradecanoyl-[acp] + NADPH + H+ (R04566, EC 1.1.1.100). Catalysed by 3-oxoacyl-[acyl-carrier protein] reductase: HCN_0016, fabG, HCN_0758, HCN_0768, HCN_0959, HCN_1136, HCN_1153.
23. (3R)-3-Hydroxytetradecanoyl-[acyl-carrier protein] => trans-Tetradec-2-enoyl-[acp]. (3R)-3-Hydroxytetradecanoyl-[acyl-carrier protein] <=> trans-Tetradec-2-enoyl-[acp] + H2O (R04568, EC 4.2.1.59). Catalysed by 3-hydroxyacyl-[acyl-carrier-protein] dehydratase: HCN_0012, HCN_0013, fabZ.
24. trans-Tetradec-2-enoyl-[acp] => Tetradecanoyl-[acp]. Tetradecanoyl-[acp] + NAD+ <=> trans-Tetradec-2-enoyl-[acp] + NADH + H+ (R04966, EC 1.3.1.9). Catalysed by enoyl-[acyl-carrier protein] reductase I: HCN_1899. Alternatively: Tetradecanoyl-[acp] + NADP+ <=> trans-Tetradec-2-enoyl-[acp] + NADPH + H+ (R04967, EC 1.3.1.10). Catalysed by enoyl-[acyl-carrier protein] reductase I: HCN_1899.
25. Tetradecanoyl-[acp] + Malonyl-[acyl-carrier protein] => 3-Oxohexadecanoyl-[acp]. Tetradecanoyl-[acp] + Malonyl-[acyl-carrier protein] <=> 3-Oxohexadecanoyl-[acp] + CO2 + Acyl-carrier protein (R04968, EC 2.3.1.179). Catalysed by 3-oxoacyl-[acyl-carrier-protein] synthase II: fabF.
26. 3-Oxohexadecanoyl-[acp] => (3R)-3-Hydroxypalmitoyl-[acyl-carrier protein]. (3R)-3-Hydroxypalmitoyl-[acyl-carrier protein] + NADP+ <=> 3-Oxohexadecanoyl-[acp] + NADPH + H+ (R04543, EC 1.1.1.100). Catalysed by 3-oxoacyl-[acyl-carrier protein] reductase: HCN_0016, fabG, HCN_0758, HCN_0768, HCN_0959, HCN_1136, HCN_1153.
27. (3R)-3-Hydroxypalmitoyl-[acyl-carrier protein] => trans-Hexadec-2-enoyl-[acp]. (3R)-3-Hydroxypalmitoyl-[acyl-carrier protein] <=> trans-Hexadec-2-enoyl-[acp] + H2O (R04544, EC 4.2.1.59). Catalysed by 3-hydroxyacyl-[acyl-carrier-protein] dehydratase: HCN_0012, HCN_0013, fabZ.
28. trans-Hexadec-2-enoyl-[acp] => Hexadecanoyl-[acp]. Hexadecanoyl-[acp] + NAD+ <=> trans-Hexadec-2-enoyl-[acp] + NADH + H+ (R04969, EC 1.3.1.9). Catalysed by enoyl-[acyl-carrier protein] reductase I: HCN_1899. Alternatively: Hexadecanoyl-[acp] + NADP+ <=> trans-Hexadec-2-enoyl-[acp] + NADPH + H+ (R04970, EC 1.3.1.10). Catalysed by enoyl-[acyl-carrier protein] reductase I: HCN_1899.

[Reaction sequence 2 (genes listed for only part of it)]
1. Acetyl-CoA => Malonyl-CoA. ATP + Acetyl-CoA + HCO3- <=> ADP + Orthophosphate + Malonyl-CoA (R00742, EC 6.4.1.2). Catalysed by acetyl-CoA carboxylase, biotin carboxylase subunit: accC (HCN_1536); acetyl-CoA carboxylase carboxyl transferase subunit alpha: accA (HCN_0432); acetyl-CoA carboxylase carboxyl transferase subunit beta: accD (HCN_2000); acetyl-CoA carboxylase biotin carboxyl carrier protein: accB (HCN_1537).
2. Malonyl-CoA => Malonyl-[acyl-carrier protein]. Malonyl-CoA + Acyl-carrier protein <=> CoA + Malonyl-[acyl-carrier protein] (R01626, EC 2.3.1.39). Catalysed by [acyl-carrier-protein] S-malonyltransferase: fabD (HCN_1838).
3. From the substrate of step 1: Acetyl-CoA => Acetyl-[acyl-carrier protein]. Reaction R01624. No gene is listed for this step.
4. Acetyl-[acyl-carrier protein] + Malonyl-[acyl-carrier protein] => Acetoacetyl-[acp]. Reaction R04355 (fabF), as in step 1 of reaction sequence 1.
* Alternative to steps 3-4: Acetyl-CoA + Malonyl-[acyl-carrier protein] => Acetoacetyl-[acp]. Acetyl-CoA + Malonyl-[acyl-carrier protein] <=> Acetoacetyl-[acp] + CoA + CO2 (R10707, EC 2.3.1.180). Catalysed by 3-oxoacyl-[acyl-carrier-protein] synthase III: HCN_1141, fabH (HCN_1813).

[Further reactions]
* Hexadecanoic acid => Palmitoyl-CoA. ATP + Hexadecanoic acid + CoA <=> AMP + Palmitoyl-CoA + Diphosphate (R01280, EC 6.2.1.3). Catalysed by long-chain-fatty-acid---CoA ligase: HCN_0020.
* Hexadecanoyl-[acp] => 3-Oxostearoyl-[acp]. Hexadecanoyl-[acp] + Malonyl-[acyl-carrier protein] <=> 3-Oxostearoyl-[acp] + Acyl-carrier protein + CO2 (R07762, EC 2.3.1.179). Catalysed by 3-oxoacyl-[acyl-carrier-protein] synthase II: fabF.
* 3-Oxostearoyl-[acp] => (3R)-3-Hydroxyoctadecanoyl-[acyl-carrier protein]. 3-Oxostearoyl-[acp] + NADPH + H+ <=> (3R)-3-Hydroxyoctadecanoyl-[acyl-carrier protein] + NADP+ (R07763, EC 1.1.1.100). Catalysed by 3-oxoacyl-[acyl-carrier protein] reductase: HCN_0016, fabG, HCN_0758, HCN_0768, HCN_0959, HCN_1136, HCN_1153.
* (3R)-3-Hydroxyoctadecanoyl-[acyl-carrier protein] => (2E)-Octadecenoyl-[acp]. (3R)-3-Hydroxyoctadecanoyl-[acyl-carrier protein] <=> (2E)-Octadecenoyl-[acp] + H2O (R07764, EC 2.3.1.-, 4.2.1.-). Catalysed by 3-hydroxyacyl-[acyl-carrier-protein] dehydratase: HCN_0012, HCN_0013, fabZ.
* (2E)-Octadecenoyl-[acp] => Octadecanoyl-[acyl-carrier protein]. (2E)-Octadecenoyl-[acp] + NADH + H+ <=> Octadecanoyl-[acyl-carrier protein] + NAD+ (R07765, EC 1.3.1.9). Catalysed by enoyl-[acyl-carrier protein] reductase I: HCN_1899.

The pathway described above: Fatty acid metabolism - Helicobacter cinaedi PAGU611
KEGG pathway hcp01212
Class: Pathway map

[Modules complete in this genome]
* beta-Oxidation, acyl-CoA synthesis (M00086)
* Fatty acid biosynthesis, initiation (M00082)
* Fatty acid biosynthesis, elongation (M00083)
